Phenylalanine, tyrosine and tryptophan biosynthesis in Ligilactobacillus ruminis
Subsystem of Lactobacillus ruminis strain PEL66 (Tjmoutinho/Lactobacillus), a genome-scale metabolic model of Ligilactobacillus ruminis. It holds 17 reactions and 15 genes.
The model file names no subsystems; reactions are grouped by the subsystem or pathway that their identifiers have in BiGG, VMH, KEGG or MetaCyc, so a group may be only a fragment of its pathway.

1. ATP:shikimate 3-phosphotransferase (rxn01739_c), EC 2.7.1.71
   ATP + Shikimate <-> ADP + H+ + 3-phosphoshikimate  (cytosol)
   Genes: 1623_._16_._peg_._336

2. Phosphoenolpyruvate:3-phosphoshikimate 5-O-(1-carboxyvinyl)-transferase (rxn02476_c), EC 2.5.1.19
   Phosphoenolpyruvate + 3-phosphoshikimate -> Phosphate + 5-O--1-Carboxyvinyl-3-phosphoshikimate  (cytosol)

3. 5-O-(1-Carboxyvinyl)-3-phosphoshikimate phosphate-lyase (chorismate-forming) (rxn01255_c), EC 4.2.3.5
   5-O--1-Carboxyvinyl-3-phosphoshikimate -> Phosphate + Chorismate  (cytosol)
   Genes: 1623_._16_._peg_._340

4. Chorismate pyruvate-lyase (amino-accepting) (rxn00727_c), EC 4.1.3.27
   L-Glutamine + Chorismate -> Pyruvate + L-Glutamate + H+ + Anthranilate  (cytosol)
   Genes: 1623_._16_._peg_._2003 and 1623_._16_._peg_._2004

5. N-(5-Phospho-D-ribosyl)anthranilate:pyrophosphate phosphoribosyl-transferase (rxn00791_c), EC 2.4.2.18
   Anthranilate + PRPP -> PPi + H+ + N-5-phosphoribosyl-anthranilate  (cytosol)
   Genes: 1623_._16_._peg_._2005

6. N-(5-Phospho-beta-D-ribosyl)anthranilate ketol-isomerase (rxn02508_c), EC 5.3.1.24
   N-5-phosphoribosyl-anthranilate <-> 1-(2-carboxyphenylamino)-1-deoxyribulose 5-phosphate  (cytosol)
   Genes: 1623_._16_._peg_._2007

7. 1-(2-Carboxyphenylamino)-1-deoxy-D-ribulose-5-phosphate carboxy-lyase(cyclizing) (rxn02507_c), EC 4.1.1.48
   H+ + 1-(2-carboxyphenylamino)-1-deoxyribulose 5-phosphate -> H2O + CO2 + Indoleglycerol phosphate  (cytosol)
   Genes: 1623_._16_._peg_._2006

8. (1S,2R)-1-C-(indol-3-yl)glycerol 3-phosphate D-glyceraldehyde-3-phosphate-lyase (rxn01682_c), EC 4.1.2.8, 4.2.1.20
   Indoleglycerol phosphate <-> Glyceraldehyde3-phosphate + indol  (cytosol)
   Genes: 1623_._16_._peg_._2008 and 1623_._16_._peg_._2009

9. L-serine hydro-lyase (adding indole; L-tryptophan-forming) (rxn00474_c), EC 4.2.1.122, 4.2.1.20
   L-Serine + indol -> H2O + L-Tryptophan  (cytosol)
   Genes: 1623_._16_._peg_._2008 and 1623_._16_._peg_._2009

10. chorismate pyruvate-lyase (amino-accepting; anthranilate-forming) (rxn00726_c), EC 4.1.3.27
   NH3 + Chorismate -> H2O + Pyruvate + H+ + Anthranilate  (cytosol)
   Genes: 1623_._16_._peg_._2003 and 1623_._16_._peg_._2004

11. Shikimate:NADP+ 3-oxidoreductase (rxn01740_c), EC 1.1.1.25, 1.1.1.282
   NADP + Shikimate <-> NADPH + H+ + 3-Dehydroshikimate  (cytosol)
   Genes: 1623_._16_._peg_._1141

12. L-arogenate:2-oxoglutarate aminotransferase (rxn01270_c), EC 2.6.1.57, 2.6.1.78
   Oxaloacetate + Pretyrosine <-> L-Aspartate + Prephenate  (cytosol)
   Genes: 1623_._16_._peg_._1262

13. Prephenate:NAD+ oxidoreductase(decarboxylating) (rxn01268_c), EC 1.3.1.12
   NAD + Prephenate -> NADH + CO2 + p-hydroxyphenylpyruvate  (cytosol)
   Genes: 1623_._16_._peg_._337

14. Prephenate:NADP+ oxidoreductase(decarboxylating) (rxn01269_c), EC 1.3.1.13
   NADP + Prephenate -> NADPH + CO2 + p-hydroxyphenylpyruvate  (cytosol)
   Genes: 1623_._16_._peg_._337

15. Phosphoenolpyruvate:D-erythrose-4-phosphate C-(1-carboxyvinyl)transferase (phosphate hydrolysing, 2-carboxy-2-oxoethyl-forming) (rxn01332_c), EC 2.5.1.54, 4.1.2.15
   H2O + Phosphoenolpyruvate + D-Erythrose4-phosphate -> Phosphate + DAHP  (cytosol)
   Genes: 1623_._16_._peg_._122

16. 2-Dehydro-3-deoxy-D-arabino-heptonate 7-phosphate phosphate-lyase (cyclyzing) (rxn02212_c), EC 4.2.3.4
   DAHP -> Phosphate + 5-Dehydroquinate  (cytosol)
   Genes: 1623_._16_._peg_._123

17. 3-Dehydroquinate hydro-lyase (rxn02213_c), EC 4.2.1.10
   5-Dehydroquinate -> H2O + 3-Dehydroshikimate  (cytosol)
   Genes: 1623_._16_._peg_._1142

Genes: 1623_._16_._peg_._2008, 1623_._16_._peg_._2009, 1623_._16_._peg_._336, 1623_._16_._peg_._337, 1623_._16_._peg_._123, 1623_._16_._peg_._2003, 1623_._16_._peg_._2004, 1623_._16_._peg_._1141, 1623_._16_._peg_._340, 1623_._16_._peg_._1262, 1623_._16_._peg_._2007, 1623_._16_._peg_._2005, 1623_._16_._peg_._1142, 1623_._16_._peg_._122, 1623_._16_._peg_._2006